Pathway: Metabolic pathways - Solitalea lacus (part 2 of 7)
KEGG pathway slas01100
Organism: Solitalea lacus (Prokaryotes > Bacteria > Bacteroidota > Solitalea)
Genes are placed on KEGG's reference pathway by orthology. The organism may not use every step.

Glycolysis (Embden-Meyerhof pathway), glucose => pyruvate (module M00001, complete in this genome)
2) alpha-D-Glucose 6-phosphate <=> D-Fructose 6-phosphate (R13199, EC 5.3.1.9). Catalysed by glucose-6-phosphate isomerase: pgi (L2B55_16530); glucose/mannose-6-phosphate isomerase: L2B55_03395.
3) D-Fructose 6-phosphate <=> D-Fructose 1,6-bisphosphate. ATP + D-Fructose 6-phosphate <=> ADP + D-Fructose 1,6-bisphosphate (R00756, EC 2.7.1.11). Catalysed by 6-phosphofructokinase 1: pfkA (L2B55_03045), pfkA (L2B55_06315); 6-phosphofructokinase 2: L2B55_14490.
4) D-Fructose 1,6-bisphosphate <=> Glycerone phosphate + D-Glyceraldehyde 3-phosphate (R01068, EC 4.1.2.13). Catalysed by fructose-bisphosphate aldolase, class II: fbaA (L2B55_12865); fructose-bisphosphate aldolase, class I: L2B55_12840.
5) Glycerone phosphate <=> D-Glyceraldehyde 3-phosphate. D-Glyceraldehyde 3-phosphate <=> Glycerone phosphate (R01015, EC 5.3.1.1). Catalysed by triosephosphate isomerase (TIM): tpiA (L2B55_07600).
6) D-Glyceraldehyde 3-phosphate <=> 3-Phospho-D-glyceroyl phosphate. D-Glyceraldehyde 3-phosphate + Orthophosphate + NAD+ <=> 3-Phospho-D-glyceroyl phosphate + NADH + H+ (R01061, EC 1.2.1.12). Catalysed by glyceraldehyde 3-phosphate dehydrogenase (phosphorylating): gap (L2B55_06310), L2B55_10795, gap (L2B55_15140).
7) 3-Phospho-D-glyceroyl phosphate <=> 3-Phospho-D-glycerate. ATP + 3-Phospho-D-glycerate <=> ADP + 3-Phospho-D-glyceroyl phosphate (R01512, EC 2.7.2.3). Catalysed by phosphoglycerate kinase: L2B55_15135.
8) 3-Phospho-D-glycerate <=> 2-Phospho-D-glycerate. 2-Phospho-D-glycerate <=> 3-Phospho-D-glycerate (R01518, EC 5.4.2.12). Catalysed by 2,3-bisphosphoglycerate-independent phosphoglycerate mutase: gpmI (L2B55_13445).
9) 2-Phospho-D-glycerate <=> Phosphoenolpyruvate. 2-Phospho-D-glycerate <=> Phosphoenolpyruvate + H2O (R00658, EC 4.2.1.11). Catalysed by enolase 1/2/3: eno (L2B55_05585).
10) Phosphoenolpyruvate <=> Pyruvate. ATP + Pyruvate <=> ADP + Phosphoenolpyruvate (R00200, EC 2.7.1.40). Catalysed by pyruvate kinase: pyk (L2B55_18280).

Methionine biosynthesis, aspartate => homoserine => methionine (module M00017, complete in this genome)
1) L-Aspartate <=> 4-Phospho-L-aspartate. ATP + L-Aspartate <=> ADP + 4-Phospho-L-aspartate (R00480, EC 2.7.2.4). Catalysed by aspartate kinase: L2B55_09885, L2B55_10435; bifunctional aspartokinase / homoserine dehydrogenase 1: thrA (L2B55_02970).
2) 4-Phospho-L-aspartate <=> L-Aspartate 4-semialdehyde. L-Aspartate 4-semialdehyde + Orthophosphate + NADP+ <=> 4-Phospho-L-aspartate + NADPH + H+ (R02291, EC 1.2.1.11). Catalysed by aspartate-semialdehyde dehydrogenase: L2B55_04355.
3) L-Aspartate 4-semialdehyde <=> L-Homoserine. L-Homoserine + NAD+ <=> L-Aspartate 4-semialdehyde + NADH + H+ (R01773, EC 1.1.1.3). Catalysed by homoserine dehydrogenase: L2B55_11480; bifunctional aspartokinase / homoserine dehydrogenase 1: thrA. Alternatively: L-Homoserine + NADP+ <=> L-Aspartate 4-semialdehyde + NADPH + H+ (R01775, EC 1.1.1.3). Catalysed by homoserine dehydrogenase: L2B55_11480; bifunctional aspartokinase / homoserine dehydrogenase 1: thrA.
4) L-Homoserine <=> O-Succinyl-L-homoserine. Succinyl-CoA + L-Homoserine <=> CoA + O-Succinyl-L-homoserine (R01777, EC 2.3.1.46). Catalysed by homoserine O-acetyltransferase/O-succinyltransferase: metX (L2B55_05895).
5) O-Succinyl-L-homoserine <=> L-Cystathionine. O-Succinyl-L-homoserine + L-Cysteine <=> L-Cystathionine + Succinate (R03260, EC 2.5.1.48). Catalysed by cystathionine gamma-synthase: L2B55_11040.
6) From the product of step 3: L-Homoserine <=> O-Phospho-L-homoserine. ATP + L-Homoserine <=> ADP + O-Phospho-L-homoserine (R01771, EC 2.7.1.39). Catalysed by homoserine kinase: L2B55_02975.
7) O-Phospho-L-homoserine <=> L-Cystathionine. Reaction R13363. No gene is listed for this step.
8) L-Cystathionine <=> L-Homocysteine. L-Cystathionine + H2O <=> L-Homocysteine + Ammonia + Pyruvate (R01286, EC 4.4.1.13). Catalysed by cysteine-S-conjugate beta-lyase: L2B55_11960.
9) L-Homocysteine <=> L-Methionine. 5-Methyltetrahydrofolate + L-Homocysteine <=> Tetrahydrofolate + L-Methionine (R00946, EC 2.1.1.13). Catalysed by 5-methyltetrahydrofolate--homocysteine methyltransferase: metH (L2B55_17295).

C5 isoprenoid biosynthesis, non-mevalonate pathway (module M00096, complete in this genome)
1) D-Glyceraldehyde 3-phosphate + Pyruvate <=> 1-Deoxy-D-xylulose 5-phosphate. Pyruvate + D-Glyceraldehyde 3-phosphate <=> 1-Deoxy-D-xylulose 5-phosphate + CO2 (R05636, EC 2.2.1.7). Catalysed by 1-deoxy-D-xylulose-5-phosphate synthase: dxs (L2B55_03645).
2) 1-Deoxy-D-xylulose 5-phosphate <=> 2-C-Methyl-D-erythritol 4-phosphate. 2-C-Methyl-D-erythritol 4-phosphate + NADP+ <=> 1-Deoxy-D-xylulose 5-phosphate + NADPH + H+ (R05688, EC 1.1.1.267). Catalysed by 1-deoxy-D-xylulose-5-phosphate reductoisomerase: L2B55_11725.
3) 2-C-Methyl-D-erythritol 4-phosphate <=> 4-(Cytidine 5'-diphospho)-2-C-methyl-D-erythritol. 2-C-Methyl-D-erythritol 4-phosphate + CTP <=> 4-(Cytidine 5'-diphospho)-2-C-methyl-D-erythritol + Diphosphate (R05633, EC 2.7.7.60). Catalysed by 2-C-methyl-D-erythritol 4-phosphate cytidylyltransferase: L2B55_11125.
4) 4-(Cytidine 5'-diphospho)-2-C-methyl-D-erythritol <=> 2-Phospho-4-(cytidine 5'-diphospho)-2-C-methyl-D-erythritol. 4-(Cytidine 5'-diphospho)-2-C-methyl-D-erythritol + ATP <=> 2-Phospho-4-(cytidine 5'-diphospho)-2-C-methyl-D-erythritol + ADP (R05634, EC 2.7.1.148). Catalysed by 4-diphosphocytidyl-2-C-methyl-D-erythritol kinase: ispE (L2B55_12780).
5) 2-Phospho-4-(cytidine 5'-diphospho)-2-C-methyl-D-erythritol <=> 2-C-Methyl-D-erythritol 2,4-cyclodiphosphate. 2-Phospho-4-(cytidine 5'-diphospho)-2-C-methyl-D-erythritol <=> 2-C-Methyl-D-erythritol 2,4-cyclodiphosphate + CMP (R05637, EC 4.6.1.12). Catalysed by 2-C-methyl-D-erythritol 2,4-cyclodiphosphate synthase: ispF (L2B55_02920).
6) 2-C-Methyl-D-erythritol 2,4-cyclodiphosphate <=> 1-Hydroxy-2-methyl-2-butenyl 4-diphosphate. 2-C-Methyl-D-erythritol 2,4-cyclodiphosphate + 2 Reduced ferredoxin <=> 1-Hydroxy-2-methyl-2-butenyl 4-diphosphate + H2O + 2 Oxidized ferredoxin (R08689, EC 1.17.7.1). Catalysed by (E)-4-hydroxy-3-methylbut-2-enyl-diphosphate synthase: ispG (L2B55_15435). Alternatively: 1-Hydroxy-2-methyl-2-butenyl 4-diphosphate + H2O + Oxidized flavodoxin <=> 2-C-Methyl-D-erythritol 2,4-cyclodiphosphate + Reduced flavodoxin (R10859, EC 1.17.7.3). Catalysed by (E)-4-hydroxy-3-methylbut-2-enyl-diphosphate synthase: ispG.
7) 1-Hydroxy-2-methyl-2-butenyl 4-diphosphate <=> Isopentenyl diphosphate. 1-Hydroxy-2-methyl-2-butenyl 4-diphosphate + 2 Reduced ferredoxin + 2 H+ <=> Isopentenyl diphosphate + 2 Oxidized ferredoxin + H2O (R05884, EC 1.17.7.4). Catalysed by 4-hydroxy-3-methylbut-2-en-1-yl diphosphate reductase: L2B55_04390.
8) Isopentenyl diphosphate <=> Dimethylallyl diphosphate (R01123, EC 5.3.3.2). Catalysed by isopentenyl-diphosphate Delta-isomerase: idi (L2B55_03685).

Deoxyribonucleotide biosynthesis, ADP/GDP/CDP/UDP => dATP/dGTP/dCTP/dUTP (module M00053, complete in this genome)
1) ADP <=> dADP. dADP + Thioredoxin disulfide + H2O <=> Thioredoxin + ADP (R02017, EC 1.17.4.1). Catalysed by ribonucleoside-diphosphate reductase alpha chain: L2B55_07450, L2B55_14495, L2B55_18285; ribonucleoside-diphosphate reductase beta chain: L2B55_07455.
2) dADP <=> dATP. ATP + dADP <=> ADP + dATP (R01137, EC 2.7.4.6). Catalysed by nucleoside-diphosphate kinase: L2B55_04055.
3) New starting compound: GDP <=> dGDP. dGDP + Thioredoxin disulfide + H2O <=> GDP + Thioredoxin (R02019, EC 1.17.4.1). Catalysed by ribonucleoside-diphosphate reductase alpha chain: L2B55_07450, L2B55_14495, L2B55_18285; ribonucleoside-diphosphate reductase beta chain: L2B55_07455.
4) dGDP <=> dGTP. ATP + dGDP <=> ADP + dGTP (R01857, EC 2.7.4.6). Catalysed by nucleoside-diphosphate kinase: L2B55_04055.
5) New starting compound: CDP <=> dCDP. dCDP + Thioredoxin disulfide + H2O <=> Thioredoxin + CDP (R02024, EC 1.17.4.1). Catalysed by ribonucleoside-diphosphate reductase alpha chain: L2B55_07450, L2B55_14495, L2B55_18285; ribonucleoside-diphosphate reductase beta chain: L2B55_07455.
6) dCDP <=> dCTP. ATP + dCDP <=> ADP + dCTP (R02326, EC 2.7.4.6). Catalysed by nucleoside-diphosphate kinase: L2B55_04055.
7) New starting compound: UDP <=> dUDP. dUDP + Thioredoxin disulfide + H2O <=> Thioredoxin + UDP (R02018, EC 1.17.4.1). Catalysed by ribonucleoside-diphosphate reductase alpha chain: L2B55_07450, L2B55_14495, L2B55_18285; ribonucleoside-diphosphate reductase beta chain: L2B55_07455.
8) dUDP <=> dUTP. ATP + dUDP <=> ADP + dUTP (R02331, EC 2.7.4.6). Catalysed by nucleoside-diphosphate kinase: L2B55_04055.

Gluconeogenesis, oxaloacetate => fructose-6P (module M00003, complete in this genome)
1) Oxaloacetate <=> Phosphoenolpyruvate. ATP + Oxaloacetate <=> ADP + Phosphoenolpyruvate + CO2 (R00341, EC 4.1.1.49). Catalysed by phosphoenolpyruvate carboxykinase (ATP): pckA (L2B55_00850).
2) Phosphoenolpyruvate <=> 2-Phospho-D-glycerate. Reaction R00658 (eno), as in step 9 of module M00001.
3) 2-Phospho-D-glycerate <=> 3-Phospho-D-glycerate. Reaction R01518 (gpmI), as in step 8 of module M00001.
4) 3-Phospho-D-glycerate <=> 3-Phospho-D-glyceroyl phosphate. Reaction R01512 (L2B55_15135), as in step 7 of module M00001.
5) 3-Phospho-D-glyceroyl phosphate <=> D-Glyceraldehyde 3-phosphate. Reaction R01061 (gap, L2B55_10795), as in step 6 of module M00001.
6) D-Glyceraldehyde 3-phosphate <=> Glycerone phosphate. Reaction R01015 (tpiA), as in step 5 of module M00001.
7) Glycerone phosphate + D-Glyceraldehyde 3-phosphate <=> D-Fructose 1,6-bisphosphate. Reaction R01068 (fbaA, L2B55_12840), as in step 4 of module M00001.
8) D-Fructose 1,6-bisphosphate <=> D-Fructose 6-phosphate. D-Fructose 1,6-bisphosphate + H2O <=> D-Fructose 6-phosphate + Orthophosphate (R00762, EC 3.1.3.11). Catalysed by fructose-1,6-bisphosphatase I: fbp (L2B55_10665).

Tryptophan biosynthesis, chorismate => tryptophan (module M00023, complete in this genome)
1) Chorismate <=> Anthranilate. Chorismate + Ammonia <=> Anthranilate + Pyruvate + H2O (R00985, EC 4.1.3.27). Catalysed by anthranilate synthase component I: L2B55_18380; anthranilate synthase component II: L2B55_18385. Alternatively: Chorismate + L-Glutamine <=> Anthranilate + Pyruvate + L-Glutamate (R00986, EC 4.1.3.27). Catalysed by anthranilate synthase component I: L2B55_18380; anthranilate synthase component II: L2B55_18385.
2) Anthranilate <=> N-(5-Phospho-D-ribosyl)anthranilate. N-(5-Phospho-D-ribosyl)anthranilate + Diphosphate <=> Anthranilate + 5-Phospho-alpha-D-ribose 1-diphosphate (R01073, EC 2.4.2.18). Catalysed by anthranilate phosphoribosyltransferase: trpD (L2B55_11385).
3) N-(5-Phospho-D-ribosyl)anthranilate <=> 1-(2-Carboxyphenylamino)-1-deoxy-D-ribulose 5-phosphate (R03509, EC 5.3.1.24). Catalysed by phosphoribosylanthranilate isomerase: L2B55_11390.
4) 1-(2-Carboxyphenylamino)-1-deoxy-D-ribulose 5-phosphate <=> Indoleglycerol phosphate. 1-(2-Carboxyphenylamino)-1-deoxy-D-ribulose 5-phosphate <=> Indoleglycerol phosphate + CO2 + H2O (R03508, EC 4.1.1.48). Catalysed by indole-3-glycerol phosphate synthase: trpC (L2B55_18390).
5) Indoleglycerol phosphate <=> L-Tryptophan. L-Serine + Indoleglycerol phosphate <=> L-Tryptophan + D-Glyceraldehyde 3-phosphate + H2O (R02722, EC 4.2.1.20). Catalysed by tryptophan synthase alpha chain: trpA (L2B55_11400); tryptophan synthase beta chain: trpB (L2B55_11395).

Glyoxylate cycle (module M00012, complete in this genome)
1) Acetyl-CoA + Oxaloacetate <=> Citrate. Reaction R00351 (L2B55_10300), as in step 1 of module M00009.
2) Citrate <=> cis-Aconitate. Reaction R01325 (L2B55_16125), as in step 2 of module M00009.
3) cis-Aconitate <=> Isocitrate. Reaction R01900 (L2B55_16125), as in step 2 of module M00009.
4) Isocitrate <=> Glyoxylate. Isocitrate <=> Succinate + Glyoxylate (R00479, EC 4.1.3.1). Catalysed by isocitrate/methylisocitrate lyase: aceA (L2B55_04240).
5) Acetyl-CoA + Glyoxylate <=> (S)-Malate. (S)-Malate + CoA <=> Acetyl-CoA + H2O + Glyoxylate (R00472, EC 2.3.3.9). Catalysed by malate synthase: aceB (L2B55_04245).
6) (S)-Malate <=> Oxaloacetate. Reaction R00342 (mdh), as in step 10 of module M00009.

Menaquinone biosynthesis, futalosine pathway (module M00930, complete in this genome)
1) Chorismate <=> 3-[(1-Carboxyvinyl)oxy]benzoate. Chorismate <=> 3-[(1-Carboxyvinyl)oxy]benzoate + H2O (R10666, EC 4.2.1.151). Catalysed by chorismate dehydratase: L2B55_11060.
2) 3-[(1-Carboxyvinyl)oxy]benzoate <=> 6-Amino-6-deoxyfutalosine. S-Adenosyl-L-methionine + 3-[(1-Carboxyvinyl)oxy]benzoate + H2O <=> 6-Amino-6-deoxyfutalosine + L-Methionine + HCO3- (R10667, EC 2.5.1.120). Catalysed by aminodeoxyfutalosine synthase: mqnE (L2B55_11050).
3) 6-Amino-6-deoxyfutalosine <=> Futalosine. 6-Amino-6-deoxyfutalosine + H2O <=> Futalosine + Ammonia (R10695, EC 3.5.4.40). Catalysed by aminodeoxyfutalosine deaminase: L2B55_03675.
4) Futalosine <=> Dehypoxanthine futalosine. Futalosine + H2O <=> Dehypoxanthine futalosine + Hypoxanthine (R08587, EC 3.2.2.26). Catalysed by futalosine hydrolase: mqnB (L2B55_03270).
5) Dehypoxanthine futalosine <=> Cyclic dehypoxanthine futalosine. Dehypoxanthine futalosine + S-Adenosyl-L-methionine <=> Cyclic dehypoxanthine futalosine + 5'-Deoxyadenosine + L-Methionine (R08588, EC 1.21.98.1). Catalysed by cyclic dehypoxanthinyl futalosine synthase: mqnC (L2B55_13500).
6) Cyclic dehypoxanthine futalosine <=> 1,4-Dihydroxy-6-naphthoate. Cyclic dehypoxanthine futalosine <=> 1,4-Dihydroxy-6-naphthoate + Glycerone (R08589, EC 4.1.99.29). Catalysed by 5,8-dihydroxy-2-naphthoate synthase: L2B55_03265.

Guanine ribonucleotide biosynthesis, IMP => GDP,GTP (module M00050, complete in this genome)
1) IMP <=> Xanthosine 5'-phosphate. IMP + NAD+ + H2O <=> Xanthosine 5'-phosphate + NADH + H+ (R01130, EC 1.1.1.205). Catalysed by IMP dehydrogenase: guaB (L2B55_13475).
2) Xanthosine 5'-phosphate <=> GMP. ATP + Xanthosine 5'-phosphate + Ammonia <=> AMP + Diphosphate + GMP (R01230, EC 6.3.5.2). Catalysed by GMP synthase (glutamine-hydrolysing): guaA (L2B55_07035). Alternatively: ATP + Xanthosine 5'-phosphate + L-Glutamine + H2O <=> AMP + Diphosphate + GMP + L-Glutamate (R01231, EC 6.3.5.2). Catalysed by GMP synthase (glutamine-hydrolysing): guaA.
3) GMP <=> GDP. ATP + GMP <=> ADP + GDP (R00332, EC 2.7.4.8). Catalysed by guanylate kinase: gmk (L2B55_18185).
4) GDP <=> GTP. ATP + GDP <=> ADP + GTP (R00330, EC 2.7.4.6). Catalysed by nucleoside-diphosphate kinase: L2B55_04055.

Pyrimidine ribonucleotide biosynthesis, UMP => UDP/UTP,CDP/CTP (module M00052, complete in this genome)
1) UMP <=> UDP. ATP + UMP <=> ADP + UDP (R00158, EC 2.7.4.22). Catalysed by uridylate kinase: pyrH (L2B55_18630).
2) UDP <=> UTP. ATP + UDP <=> ADP + UTP (R00156, EC 2.7.4.6). Catalysed by nucleoside-diphosphate kinase: L2B55_04055.
3) UTP <=> CTP. ATP + UTP + Ammonia <=> ADP + Orthophosphate + CTP (R00571, EC 6.3.4.2). Catalysed by CTP synthase: L2B55_09550. Alternatively: ATP + UTP + L-Glutamine + H2O <=> ADP + Orthophosphate + CTP + L-Glutamate (R00573, EC 6.3.4.2). Catalysed by CTP synthase: L2B55_09550.
4) CTP <=> CDP. ATP + CDP <=> ADP + CTP (R00570, EC 2.7.4.6). Catalysed by nucleoside-diphosphate kinase: L2B55_04055.

NAD biosynthesis, aspartate => quinolinate => NAD (module M00115, complete in this genome)
1) L-Aspartate <=> Iminoaspartate. L-Aspartate + Oxygen <=> Iminoaspartate + Hydrogen peroxide (R00481, EC 1.4.3.16). Catalysed by L-aspartate oxidase: nadB (L2B55_01285).
2) Iminoaspartate <=> Quinolinate. Quinolinate + 2 H2O + Orthophosphate <=> Iminoaspartate + Glycerone phosphate (R04292, EC 2.5.1.72). Catalysed by quinolinate synthase: nadA (L2B55_01290).
3) Quinolinate <=> Nicotinate D-ribonucleotide. Nicotinate D-ribonucleotide + Diphosphate + CO2 <=> Quinolinate + 5-Phospho-alpha-D-ribose 1-diphosphate (R03348, EC 2.4.2.19). Catalysed by nicotinate-nucleotide pyrophosphorylase (carboxylating): nadC (L2B55_13435).
4) Nicotinate D-ribonucleotide <=> Deamino-NAD+. ATP + Nicotinate D-ribonucleotide <=> Diphosphate + Deamino-NAD+ (R03005, EC 2.7.7.18). Catalysed by nicotinate-nucleotide adenylyltransferase: L2B55_18180.
5) Deamino-NAD+ <=> NAD+. ATP + Deamino-NAD+ + L-Glutamine + H2O <=> AMP + Diphosphate + NAD+ + L-Glutamate (R00257, EC 6.3.5.1). Catalysed by NAD+ synthase (glutamine-hydrolysing): L2B55_17545.

Pentose phosphate pathway, non-oxidative phase, fructose-6P => ribose-5P (module M00007, complete in this genome)
1) D-Fructose 6-phosphate + D-Glyceraldehyde 3-phosphate <=> D-Erythrose 4-phosphate + D-Xylulose 5-phosphate (R01067, EC 2.2.1.1). Catalysed by transketolase: L2B55_06645, L2B55_06650.
2) D-Erythrose 4-phosphate + D-Fructose 6-phosphate <=> Sedoheptulose 7-phosphate + D-Glyceraldehyde 3-phosphate. Sedoheptulose 7-phosphate + D-Glyceraldehyde 3-phosphate <=> D-Erythrose 4-phosphate + D-Fructose 6-phosphate (R08575, EC 2.2.1.2). Catalysed by transaldolase: fsa (L2B55_12240).
3) Sedoheptulose 7-phosphate + D-Glyceraldehyde 3-phosphate <=> D-Ribose 5-phosphate + D-Xylulose 5-phosphate (R01641, EC 2.2.1.1). Catalysed by transketolase: L2B55_06645, L2B55_06650.
4) D-Xylulose 5-phosphate <=> D-Ribulose 5-phosphate. D-Ribulose 5-phosphate <=> D-Xylulose 5-phosphate (R01529, EC 5.1.3.1). Catalysed by ribulose-phosphate 3-epimerase: rpe (L2B55_10940).
5) D-Ribulose 5-phosphate <=> D-Ribose 5-phosphate. D-Ribose 5-phosphate <=> D-Ribulose 5-phosphate (R01056, EC 5.3.1.6). Catalysed by ribose 5-phosphate isomerase B: rpiB (L2B55_17390).

Coenzyme A biosynthesis, pantothenate => CoA (module M00120, complete in this genome)
1) Pantothenate <=> D-4'-Phosphopantothenate. ATP + Pantothenate <=> ADP + D-4'-Phosphopantothenate (R03018, EC 2.7.1.33). Catalysed by type III pantothenate kinase: L2B55_03355.
2) D-4'-Phosphopantothenate <=> (R)-4'-Phosphopantothenoyl-L-cysteine. CTP + D-4'-Phosphopantothenate + L-Cysteine <=> CMP + Diphosphate + (R)-4'-Phosphopantothenoyl-L-cysteine (R04231, EC 6.3.2.5). Catalysed by phosphopantothenoylcysteine decarboxylase / phosphopantothenate---cysteine ligase: coaBC (L2B55_04820).
3) (R)-4'-Phosphopantothenoyl-L-cysteine <=> Pantetheine 4'-phosphate. (R)-4'-Phosphopantothenoyl-L-cysteine <=> Pantetheine 4'-phosphate + CO2 (R03269, EC 4.1.1.36). Catalysed by phosphopantothenoylcysteine decarboxylase / phosphopantothenate---cysteine ligase: coaBC.
4) Pantetheine 4'-phosphate <=> Dephospho-CoA. ATP + Pantetheine 4'-phosphate <=> Diphosphate + Dephospho-CoA (R03035, EC 2.7.7.3). Catalysed by pantetheine-phosphate adenylyltransferase: coaD (L2B55_07695).
5) Dephospho-CoA <=> CoA. ATP + Dephospho-CoA <=> ADP + CoA (R00130, EC 2.7.1.24). Catalysed by dephospho-CoA kinase: coaE (L2B55_12920).

Biotin biosynthesis, pimeloyl-ACP/CoA => biotin (module M00123, complete in this genome)
1) Pimeloyl-[acyl-carrier protein] <=> 8-Amino-7-oxononanoate. Pimeloyl-[acyl-carrier protein] + L-Alanine <=> 8-Amino-7-oxononanoate + Acyl-carrier protein + CO2 (R10124, EC 2.3.1.47). Catalysed by 8-amino-7-oxononanoate synthase: L2B55_02410, L2B55_12095.
2) New starting compound: Pimeloyl-CoA <=> 8-Amino-7-oxononanoate. Pimeloyl-CoA + L-Alanine <=> 8-Amino-7-oxononanoate + CoA + CO2 (R03210, EC 2.3.1.47). Catalysed by 8-amino-7-oxononanoate synthase: L2B55_02410, L2B55_12095.
3) 8-Amino-7-oxononanoate <=> 7,8-Diaminononanoate. S-Adenosyl-L-methionine + 8-Amino-7-oxononanoate <=> S-Adenosyl-4-methylthio-2-oxobutanoate + 7,8-Diaminononanoate (R03231, EC 2.6.1.62). Catalysed by adenosylmethionine---8-amino-7-oxononanoate aminotransferase: bioA (L2B55_11165).
4) 7,8-Diaminononanoate <=> Dethiobiotin. ATP + 7,8-Diaminononanoate + CO2 <=> ADP + Orthophosphate + Dethiobiotin (R03182, EC 6.3.3.3). Catalysed by dethiobiotin synthetase: bioD (L2B55_12080).
5) Dethiobiotin <=> Biotin. Dethiobiotin + Sulfur donor + 2 S-Adenosyl-L-methionine + 2 e- + 2 H+ <=> Biotin + 2 L-Methionine + 2 5'-Deoxyadenosine (R01078, EC 2.8.1.6). Catalysed by biotin synthase: bioB (L2B55_12320).

Adenine ribonucleotide biosynthesis, IMP => ADP,ATP (module M00049, complete in this genome)
1) IMP <=> N6-(1,2-Dicarboxyethyl)-AMP. GTP + IMP + L-Aspartate <=> GDP + Orthophosphate + N6-(1,2-Dicarboxyethyl)-AMP (R01135, EC 6.3.4.4). Catalysed by adenylosuccinate synthase: L2B55_13405.
2) N6-(1,2-Dicarboxyethyl)-AMP <=> AMP. N6-(1,2-Dicarboxyethyl)-AMP <=> Fumarate + AMP (R01083, EC 4.3.2.2). Catalysed by adenylosuccinate lyase: purB.
3) AMP <=> ADP. ATP + AMP <=> 2 ADP (R00127, EC 2.7.4.3). Catalysed by adenylate kinase: L2B55_15210.
4) ADP <=> ATP. ATP + NDP <=> ADP + Nucleoside triphosphate (R00331, EC 2.7.4.6). Catalysed by nucleoside-diphosphate kinase: L2B55_04055.

CMP-KDO biosynthesis, ribulose-5P => CMP-KDO (module M00063, complete in this genome)
1) D-Ribulose 5-phosphate <=> D-Arabinose 5-phosphate. D-Arabinose 5-phosphate <=> D-Ribulose 5-phosphate (R01530, EC 5.3.1.13). Catalysed by arabinose-5-phosphate isomerase: L2B55_10350.
2) D-Arabinose 5-phosphate <=> 3-Deoxy-D-manno-octulosonate 8-phosphate. 3-Deoxy-D-manno-octulosonate 8-phosphate + Orthophosphate <=> Phosphoenolpyruvate + D-Arabinose 5-phosphate + H2O (R03254, EC 2.5.1.55). Catalysed by 2-dehydro-3-deoxyphosphooctonate aldolase (KDO 8-P synthase): kdsA (L2B55_10360).
3) 3-Deoxy-D-manno-octulosonate 8-phosphate <=> 3-Deoxy-D-manno-octulosonate. 3-Deoxy-D-manno-octulosonate 8-phosphate + H2O <=> 3-Deoxy-D-manno-octulosonate + Orthophosphate (R03350, EC 3.1.3.45). Catalysed by 3-deoxy-D-manno-octulosonate 8-phosphate phosphatase (KDO 8-P phosphatase): L2B55_09275.
4) 3-Deoxy-D-manno-octulosonate <=> CMP-3-deoxy-D-manno-octulosonate. CTP + 3-Deoxy-D-manno-octulosonate <=> Diphosphate + CMP-3-deoxy-D-manno-octulosonate (R03351, EC 2.7.7.38). Catalysed by 3-deoxy-manno-octulosonate cytidylyltransferase (CMP-KDO synthetase): kdsB (L2B55_09575).

Histidine degradation, histidine => N-formiminoglutamate => glutamate (module M00045, complete in this genome)
1) L-Histidine <=> Urocanate. L-Histidine <=> Urocanate + Ammonia (R01168, EC 4.3.1.3). Catalysed by histidine ammonia-lyase: hutH (L2B55_03030).
2) Urocanate <=> 4-Imidazolone-5-propanoate. 4-Imidazolone-5-propanoate <=> Urocanate + H2O (R02914, EC 4.2.1.49). Catalysed by urocanate hydratase: L2B55_02220.
3) 4-Imidazolone-5-propanoate <=> N-Formimino-L-glutamate. 4-Imidazolone-5-propanoate + H2O <=> N-Formimino-L-glutamate (R02288, EC 3.5.2.7). Catalysed by imidazolonepropionase: hutI (L2B55_02165).
4) N-Formimino-L-glutamate <=> N-Formyl-L-glutamate. Reaction R02286. No gene is listed for this step.
5) N-Formyl-L-glutamate <=> L-Glutamate. Reaction R00525. No gene is listed for this step.
- Alternative to steps 4-5: N-Formimino-L-glutamate <=> L-Glutamate. N-Formimino-L-glutamate + H2O <=> L-Glutamate + Formamide (R02285, EC 3.5.3.8). Catalysed by formiminoglutamase: L2B55_02155.

Assimilatory sulfate reduction, sulfate => H2S (module M00176, complete in this genome)
1) Sulfate <=> Adenylyl sulfate. ATP + Sulfate <=> Diphosphate + Adenylyl sulfate (R00529, EC 2.7.7.4). Catalysed by sulfate adenylyltransferase subunit 1: L2B55_12760; sulfate adenylyltransferase subunit 2: cysD (L2B55_12765).
2) Adenylyl sulfate <=> 3'-Phosphoadenylyl sulfate. ATP + Adenylyl sulfate <=> ADP + 3'-Phosphoadenylyl sulfate (R00509, EC 2.7.1.25). Catalysed by adenylylsulfate kinase: cysC (L2B55_14700).
3) 3'-Phosphoadenylyl sulfate <=> Sulfite. Thioredoxin + 3'-Phosphoadenylyl sulfate <=> Thioredoxin disulfide + Sulfite + Adenosine 3',5'-bisphosphate (R02021, EC 1.8.4.8). Catalysed by phosphoadenosine phosphosulfate reductase: L2B55_12770.
4) Sulfite <=> Hydrogen sulfide. Hydrogen sulfide + 6 Oxidized ferredoxin + 3 H2O <=> Sulfite + 6 Reduced ferredoxin + 6 H+ (R00859, EC 1.8.7.1). Catalysed by sulfite reductase (ferredoxin): L2B55_12735.

Glycine cleavage system (module M00621, complete in this genome)
1) Glycine + Lipoylprotein <=> [Protein]-S8-aminomethyldihydrolipoyllysine + CO2 (R03425, EC 1.4.4.2). Catalysed by glycine cleavage system P protein (glycine dehydrogenase): gcvP (L2B55_04270).
2) [Protein]-S8-aminomethyldihydrolipoyllysine + Tetrahydrofolate <=> Dihydrolipoylprotein + 5,10-Methylenetetrahydrofolate + Ammonia (R04125, EC 2.1.2.10). Catalysed by glycine cleavage system T protein (aminomethyltransferase): gcvT (L2B55_04740).
3) Dihydrolipoylprotein <=> Lipoylprotein. Dihydrolipoylprotein + NAD+ <=> Lipoylprotein + NADH + H+ (R03815, EC 1.8.1.4). Catalysed by dihydrolipoyl dehydrogenase: lpdA.
4) From the substrate of step 2: Glycine + Tetrahydrofolate <=> Ammonia + 5,10-Methylenetetrahydrofolate. Glycine + Tetrahydrofolate + NAD+ <=> 5,10-Methylenetetrahydrofolate + Ammonia + CO2 + NADH + H+ (R01221, EC 1.4.1.27). Catalysed by glycine cleavage system P protein (glycine dehydrogenase): gcvP; dihydrolipoyl dehydrogenase: lpdA; glycine cleavage system T protein (aminomethyltransferase): gcvT; glycine cleavage system H protein: gcvH (L2B55_03750).

Leucine biosynthesis, 2-oxoisovalerate => 2-oxoisocaproate (module M00432, complete in this genome)
1) 3-Methyl-2-oxobutanoic acid + Acetyl-CoA <=> alpha-Isopropylmalate. alpha-Isopropylmalate + CoA <=> Acetyl-CoA + 3-Methyl-2-oxobutanoic acid + H2O (R01213, EC 2.3.3.13). Catalysed by 2-isopropylmalate synthase: L2B55_02625.
2) alpha-Isopropylmalate => (2R,3S)-3-Isopropylmalate. alpha-Isopropylmalate <=> 2-Isopropylmaleate + H2O (R03968, EC 4.2.1.33). Catalysed by 3-isopropylmalate/(R)-2-methylmalate dehydratase large subunit: leuC (L2B55_02620); 3-isopropylmalate/(R)-2-methylmalate dehydratase small subunit: leuD (L2B55_02615). Then: (2R,3S)-3-Isopropylmalate <=> 2-Isopropylmaleate + H2O (R04001, EC 4.2.1.33). Catalysed by 3-isopropylmalate/(R)-2-methylmalate dehydratase large subunit: leuC; 3-isopropylmalate/(R)-2-methylmalate dehydratase small subunit: leuD.
3) (2R,3S)-3-Isopropylmalate <=> 4-Methyl-2-oxopentanoate. (2R,3S)-3-Isopropylmalate + NAD+ <=> (2S)-2-Isopropyl-3-oxosuccinate + NADH + H+ (R04426, EC 1.1.1.85). Catalysed by 3-isopropylmalate dehydrogenase: leuB (L2B55_02610). Then: 4-Methyl-2-oxopentanoate + CO2 <=> (2S)-2-Isopropyl-3-oxosuccinate (R01652). Non-enzymatic.

Fatty acid biosynthesis, initiation (module M00082, complete in this genome)
1) Acetyl-CoA <=> Malonyl-CoA. ATP + Acetyl-CoA + HCO3- <=> ADP + Orthophosphate + Malonyl-CoA (R00742, EC 6.4.1.2). Catalysed by acetyl-CoA carboxylase, biotin carboxylase subunit: accC (L2B55_17400); acetyl-CoA carboxylase carboxyl transferase subunit alpha: L2B55_16610; acetyl-CoA carboxylase carboxyl transferase subunit beta: accD (L2B55_12870); acetyl-CoA carboxylase biotin carboxyl carrier protein: accB (L2B55_17405).
2) Malonyl-CoA <=> Malonyl-[acyl-carrier protein]. Malonyl-CoA + Acyl-carrier protein <=> CoA + Malonyl-[acyl-carrier protein] (R01626, EC 2.3.1.39). Catalysed by [acyl-carrier-protein] S-malonyltransferase: fabD (L2B55_03285).
3) From the substrate of step 1: Acetyl-CoA <=> Acetyl-[acyl-carrier protein]. Reaction R01624. No gene is listed for this step.
4) Acetyl-[acyl-carrier protein] + Malonyl-[acyl-carrier protein] <=> Acetoacetyl-[acp]. Reaction R04355 (fabF), as in step 1 of module M00083.
- Alternative to steps 3-4: Acetyl-CoA + Malonyl-[acyl-carrier protein] <=> Acetoacetyl-[acp]. Acetyl-CoA + Malonyl-[acyl-carrier protein] <=> Acetoacetyl-[acp] + CoA + CO2 (R10707, EC 2.3.1.180). Catalysed by 3-oxoacyl-[acyl-carrier-protein] synthase III: L2B55_12010, L2B55_17410.

dTDP-L-Rha biosynthesis, Glc-1P => dTDP-L-Rha (module M00793, complete in this genome)
1) D-Glucose 1-phosphate <=> dTDP-glucose. dTTP + D-Glucose 1-phosphate <=> Diphosphate + dTDP-glucose (R02328, EC 2.7.7.24). Catalysed by glucose-1-phosphate thymidylyltransferase: rfbA (L2B55_03390).
2) dTDP-glucose <=> dTDP-4-oxo-6-deoxy-D-glucose. dTDP-glucose <=> dTDP-4-oxo-6-deoxy-D-glucose + H2O (R06513, EC 4.2.1.46). Catalysed by dTDP-glucose 4,6-dehydratase: rfbB (L2B55_04425).
3) dTDP-4-oxo-6-deoxy-D-glucose <=> dTDP-4-dehydro-beta-L-rhamnose (R06514, EC 5.1.3.13). Catalysed by dTDP-4-dehydrorhamnose 3,5-epimerase: rfbC (L2B55_17950).
4) dTDP-4-dehydro-beta-L-rhamnose <=> dTDP-L-rhamnose. dTDP-L-rhamnose + NADP+ <=> dTDP-4-dehydro-beta-L-rhamnose + NADPH + H+ (R02777, EC 1.1.1.133). Catalysed by dTDP-4-dehydrorhamnose reductase: L2B55_15275.

Lipoic acid biosynthesis, plants and bacteria, octanoyl-ACP => dihydrolipoyl-E2/H (module M00881, complete in this genome)
1) Octanoyl-[acp] <=> [Lipoyl-carrier protein E2]-N6-octanoyl-L-lysine. Octanoyl-[acp] + Lipoyl-carrier protein E2 <=> [Lipoyl-carrier protein E2]-N6-octanoyl-L-lysine + Acyl-carrier protein (R12427, EC 2.3.1.181). Catalysed by lipoyl(octanoyl) transferase: lipB (L2B55_02710).
2) [Lipoyl-carrier protein E2]-N6-octanoyl-L-lysine <=> Enzyme N6-(dihydrolipoyl)lysine. [Lipoyl-carrier protein E2]-N6-octanoyl-L-lysine + [Fe-S] cluster scaffold protein carrying a [4Fe-4S]2+ cluster + 2 S-Adenosyl-L-methionine + 2 Reduced [2Fe-2S] ferredoxin + 8 H+ <=> Enzyme N6-(dihydrolipoyl)lysine + [Fe-S] cluster scaffold protein + 2 Hydrogen sulfide + 4 Fe2+ + 2 L-Methionine + 2 5'-Deoxyadenosine + 2 Oxidized [2Fe-2S] ferredoxin (R12423, EC 2.8.1.8). Catalysed by lipoyl synthase: lipA (L2B55_04000).
3) From the substrate of step 1: Octanoyl-[acp] <=> [Glycine cleavage system H]-N6-octanoyl-L-lysine. Octanoyl-[acp] + Glycine cleavage system H <=> [Glycine cleavage system H]-N6-octanoyl-L-lysine + Acyl-carrier protein (R12428, EC 2.3.1.181). Catalysed by lipoyl(octanoyl) transferase: lipB.
